akk_GCF_023516715.1 (Zhangjyfree/fast-mic-manuscript): ethanolamine utilization
Organism: an organism or community that the file does not name
3 reactions and 4 genes.

1. acetaldehyde:NAD+ oxidoreductase (CoA-acetylating) (rxn00171_c0), EC 1.2.1.10
   NAD + CoA + Acetaldehyde ⇌ H+ + NADH + Acetyl-CoA  (cytosol)

2. Glycerol:NAD+ oxidoreductase (rxn00763_c0), EC 1.1.1.21
   NAD + Glycerol ⇌ H+ + NADH + D-Glyceraldehyde  (cytosol)
   Genes: NZ_JAMGSI010000001_1_1048 or NZ_JAMGSI010000001_1_1079 or NZ_JAMGSI010000001_1_321 or NZ_JAMGSI010000002_1_384

3. butanal:NAD+ oxidoreductase (CoA-acylating) (rxn00869_c0), EC 1.2.1.10
   NAD + CoA + Butanal ⇌ H+ + NADH + Butyryl-CoA  (cytosol)

Genes: NZ_JAMGSI010000001_1_1048, NZ_JAMGSI010000001_1_1079, NZ_JAMGSI010000001_1_321, NZ_JAMGSI010000002_1_384